Galactose metabolism in Fusobacterium ulcerans (metagenomic species pangenome msp_0266)
Subsystem of Gut microbiome atlas model msp_0266, a genome-scale metabolic model of Fusobacterium ulcerans (metagenomic species pangenome msp_0266). It holds 17 reactions.
The model file names no subsystems; reactions are grouped by the subsystem or pathway that their identifiers have in BiGG, VMH, KEGG or MetaCyc, so a group may be only a fragment of its pathway.

reaction | equation | compartment | EC | gene rule | PMID
UDPglucose 4-epimerase | UDP-glucose <-> UDP-galactose | cytosol | 5.1.3.2 | - | -
UDPglucose:alpha-D-galactose-1-phosphate uridylyltransferase | UDP-glucose + D-Galactose 1-phosphate <-> UDP-galactose + Glucose-1-phosphate | cytosol | 2.7.7.12 | - | -
alpha-D-Glucoside glucohydrolase | H2O + Sucrose -> D-Glucose + D-Fructose | cytosol | 3.2.1.20, 3.2.1.26, 3.2.1.48 | - | -
ATP:D-galactose 1-phosphotransferase | ATP + Galactose -> ADP + D-Galactose 1-phosphate | cytosol | 2.7.1.6 | - | -
D-Galactonate hydro-lyase | D-Galactonate -> H2O + 2-Dehydro-3-deoxy-D-galactonate | cytosol | 4.2.1.6 | - | -
ATP:2-dehydro-3-deoxy-galactonokinase | ATP + 2-Dehydro-3-deoxy-D-galactonate -> ADP + 2-Dehydro-3-deoxy-D-galactonate 6-phosphate | cytosol | 2.7.1.58 | - | -
D-Galactose:NAD+ 1-oxidoreductase | NADH + H+ + Galactose <-> NAD + Dulcose | cytosol | 1.1.1.21 | - | -
Protein-N(pai)-phosphohistidine:sugar N(pai)-phosphotransferase | H+ + Dulcose + Protein N-pros-phosphohistidine -> Galactitol 1-phosphate + Protein histidine | cytosol | 2.7.1.69 | - | -
Galactitol-1-phosphate:NAD oxidoreductase | NAD + Galactitol 1-phosphate <-> NADH + H+ + D-Tagatose 6-phosphate | cytosol | 1.1.1.251 | - | -
ATP:D-tagatose-6-phosphate 1-phosphotransferase | ATP + D-Tagatose 6-phosphate -> ADP + D-Tagatose 1,6-biphosphate | cytosol | 2.7.1.11, 2.7.1.144, 2.7.1.145, 2.7.1.56 | - | -
D-Tagatose 1,6-bisphosphate triosephosphate lyase | D-Tagatose 1,6-biphosphate <-> Glycerone-phosphate + Glyceraldehyde3-phosphate | cytosol | 4.1.2.40 | - | -
ITP:D-Tagatose 6-phosphate 1-phosphotransferase | ITP + D-Tagatose 6-phosphate <-> IDP + D-Tagatose 1,6-biphosphate | cytosol | 2.7.1.11 | - | -
CTP:D-Tagatose 6-phosphate 1-phosphotransferase | CTP + D-Tagatose 6-phosphate -> CDP + D-Tagatose 1,6-biphosphate | cytosol | 2.7.1.11 | - | -
UTP:D-Tagatose 6-phosphate 1-phosphotransferase | UTP + D-Tagatose 6-phosphate -> UDP + D-Tagatose 1,6-biphosphate | cytosol | 2.7.1.11 | - | -
D-Galactose:NADP+ 1-oxidoreductase | NADPH + H+ + Galactose <-> NADP + Dulcose | cytosol | 1.1.1.21 | - | -
Protein-N(pai)-phosphohistidine:N-Acetyl-D-galactosamine | H+ + N-Acetyl-D-chondrosamine + Protein N-pros-phosphohistidine -> N-Acetyl-D-galactosamine 6-phosphate + Protein histidine | cytosol | 2.7.1.69 | - | -
Protein-N(pai)-phosphohistidine:D-Galactosamine | H+ + D-Chondrosamine + Protein N-pros-phosphohistidine -> D-Galactosamine 6-phosphate + Protein histidine | cytosol | 2.7.1.69 | - | -